Porphyrin and chlorophyll metabolism in Streptococcus pneumoniae TCH8431/19A
Subsystem of 525381.4 (emmamglass/Bacterial_Pathogens_GENRE_Database), a genome-scale metabolic model of Streptococcus pneumoniae TCH8431/19A. It holds 14 reactions and 17 genes.
The model file names no subsystems; reactions are grouped by the subsystem or pathway that their identifiers have in BiGG, VMH, KEGG or MetaCyc, so a group may be only a fragment of its pathway.
Identifiers like bpsa:BBU_1201 are KEGG genes, often of other species, which seem to stand in for this genome's matching genes.

1. CobT, EC 2.4.2.21
   Nicotinate ribonucleotide + Dimethylbenzimidazole ⇌ Niacin + alpha-Ribazole 5'-phosphate + H+  (cytosol)
   Genes: bpsa:BBU_1201

2. alpha-ribazole 5-phosphate phosphatase, EC 3.1.3.73
   H2O + alpha-Ribazole 5'-phosphate → alpha-Ribazole + Phosphate  (cytosol)
   Genes: bpro:PMF13cell1_03450 or thep:DYI95_010310

3. rxn07588, EC 2.1.1.-, 2.1.1.132
   S-Adenosyl-L-methionine + Cobalt-precorrin 6B ⇌ Cobalt-precorrin 7 + S-Adenosyl-homocysteine + H+  (cytosol)
   Genes: mif:Metin_0155 or metb:AW729_06750

4. S-Adenosyl-L-Methionine:Cobalt-Precorrin-5B (C1)-Methyltransferase, EC 2.1.1.195
   Cobalt-precorrin 5B + S-Adenosyl-L-methionine ⇌ Cobalt-precorrin 6 + S-Adenosyl-homocysteine + H+  (cytosol)
   Genes: fpra:CG447_11805 or fpr:FP2_02770 or fpa:FPR_29210 or pth:PTH_0951

5. Uroporphyrinogen Methyltransferase, EC 2.1.1.107
   2 S-Adenosyl-L-methionine + UroporphyrinogenIII ⇌ Precorrin 2 + 2 S-Adenosyl-homocysteine + H+  (cytosol)
   Genes: tvu:AB849_013105

6. Coproporphyrinogen-Iii:S-Adenosyl-L-Methionine Oxidoreductase(Decarboxylating), EC 1.3.98.3, 1.3.99.22
   CoproporphyrinogenIII + 2 S-Adenosyl-L-methionine ⇌ ProtoporphyrinogenIX + 2 5'-Deoxyadenosine + 2 CO2 + 2 L-Methionine  (cytosol)
   Genes: bwh:A9C19_05950

7. Anaerobic Cobalt Chelatase, EC 4.99.1.3
   Co2+ + Sirohydrochlorin ⇌ Cobalt-precorrin 2 + 2 H+  (cytosol)
   Genes: lgo:JCM16774_2166 or kal:KALB_1452

8. adenosylcobyric acid synthase (glutamine-hydrolysing), EC 6.3.5.10
   Adenosyl cobyrinate diamide + 4 H2O + 4 ATP + 4 L-Glutamine ⇌ Adenosylcobyric acid + 4 ADP + 4 Phosphate + 4 L-Glutamate + 4 H+  (cytosol)
   Genes: cbb:CLD_3646

9. Glutamate--Trna Ligase, EC 6.1.1.17, 6.1.1.24
   tRNA-Glu + ATP + L-Glutamate ⇌ L-Glutamyl-tRNA-Glu + PPi + AMP + H+  (cytosol)
   Genes: snt:SPT_2080

10. FCLT, EC 4.99.1.1
   Protoporphyrin + Fe2+ ⇌ Heme + 2 H+  (cytosol)
   Genes: snt:SPT_1062

11. Hydroxymethylbilane hydro-lyase(cyclizing), EC 4.2.1.75
   Hydroxymethylbilane ⇌ UroporphyrinogenIII + H2O  (cytosol)
   Genes: tvu:AB849_013105

12. rxn11665
   Mg-Protoporphyrin IX 13-monomethyl ester + H2O + A ⇌ 13(1)-Hydroxy-Mg-protoporphyrin IX 13-monomethyl ester + AH2  (cytosol)
   Genes: cyj:Cyan7822_3999

13. rxn11666
   13(1)-Hydroxy-Mg-protoporphyrin IX 13-monomethyl ester + A ⇌ 13(1)-Oxo-Mg-protoporphyrin IX 13-monomethyl ester + AH2  (cytosol)
   Genes: cyj:Cyan7822_3999

14. rxn11667
   13(1)-Oxo-Mg-protoporphyrin IX 13-monomethyl ester + A ⇌ Divinylprotochlorophyllide + AH2  (cytosol)
   Genes: cyj:Cyan7822_3999

Genes: bpsa:BBU_1201, snt:SPT_2080, mif:Metin_0155, metb:AW729_06750, bwh:A9C19_05950, lgo:JCM16774_2166, kal:KALB_1452, cbb:CLD_3646, fpra:CG447_11805, fpr:FP2_02770, fpa:FPR_29210, pth:PTH_0951, bpro:PMF13cell1_03450, thep:DYI95_010310, snt:SPT_1062, tvu:AB849_013105, cyj:Cyan7822_3999